Metabolic pathways - Cupriavidus nantongensis (part 6 of 9)
KEGG pathway cnan01100
Organism: Cupriavidus nantongensis (Prokaryotes > Bacteria > Betaproteobacteria > Cupriavidus)
Projected from a reference pathway through KEGG orthologs, so not all of it need apply to this organism.

Further reactions:
  3-Hydroxypropionyl-CoA <=> Propenoyl-CoA. 3-Hydroxypropionyl-CoA <=> Propenoyl-CoA + H2O (R03045, EC 4.2.1.17). Catalysed by enoyl-CoA hydratase: A2G96_20335.
  Propenoyl-CoA <=> Propanoyl-CoA. Propanoyl-CoA + NADP+ <=> Propenoyl-CoA + NADPH + H+ (R00919, EC 1.3.1.-). Catalysed by acrylyl-CoA reductase (NADPH): A2G96_20455.
  3-Methylfumaryl-CoA <=> (3S)-Citramalyl-CoA. 3-Methylfumaryl-CoA + H2O <=> (3S)-Citramalyl-CoA (R09282, EC 4.2.1.153). Catalysed by 3-methylfumaryl-CoA hydratase: A2G96_23445.
  trans,trans-Farnesyl diphosphate <=> Presqualene diphosphate. 2 trans,trans-Farnesyl diphosphate <=> Diphosphate + Presqualene diphosphate (R00702, EC 2.5.1.21). Catalysed by farnesyl-diphosphate farnesyltransferase: A2G96_21645.
  Presqualene diphosphate <=> Squalene. Presqualene diphosphate + NADPH + H+ <=> Diphosphate + Squalene + NADP+ (R02872, EC 2.5.1.21). Catalysed by farnesyl-diphosphate farnesyltransferase: A2G96_21645.
  3-Oxo-OPC8-CoA <=> OPC6-CoA. OPC6-CoA + Acetyl-CoA <=> CoA + 3-Oxo-OPC8-CoA (R07891, EC 2.3.1.16). Catalysed by acetyl-CoA acyltransferase: A2G96_03420, A2G96_12180.
  3-Oxo-OPC6-CoA <=> OPC4-CoA. OPC4-CoA + Acetyl-CoA <=> CoA + 3-Oxo-OPC6-CoA (R07895, EC 2.3.1.16). Catalysed by acetyl-CoA acyltransferase: A2G96_03420, A2G96_12180.
  3-Oxo-OPC4-CoA <=> (+)-7-Isojasmonic acid CoA. (+)-7-Isojasmonic acid CoA + Acetyl-CoA <=> CoA + 3-Oxo-OPC4-CoA (R07899, EC 2.3.1.16). Catalysed by acetyl-CoA acyltransferase: A2G96_03420, A2G96_12180.
  Acetoacetyl-CoA <=> (R)-3-Hydroxybutanoyl-CoA. (R)-3-Hydroxybutanoyl-CoA + NADP+ <=> Acetoacetyl-CoA + NADPH + H+ (R01977, EC 1.1.1.36). Catalysed by acetoacetyl-CoA reductase: A2G96_08650, A2G96_10270, A2G96_14300.
  2-Oxoglutarate <=> L-Glutamate. L-Glutamate + NADP+ + H2O <=> 2-Oxoglutarate + Ammonia + NADPH + H+ (R00248, EC 1.4.1.13, 1.4.1.3, 1.4.1.4). Catalysed by glutamate dehydrogenase (NAD(P)+): A2G96_03525; glutamate dehydrogenase (NADP+): A2G96_24290; glutamate synthase (NADPH) large chain: A2G96_20995; glutamate synthase (NADPH) small chain: gltD (A2G96_20990).
  D-Erythrose 4-phosphate + Glycerone phosphate <=> Sedoheptulose 1,7-bisphosphate. Sedoheptulose 1,7-bisphosphate <=> Glycerone phosphate + D-Erythrose 4-phosphate (R01829, EC 4.1.2.13). Catalysed by fructose-bisphosphate aldolase, class I: A2G96_22400; fructose-bisphosphate aldolase, class II: A2G96_04000.
  5'-Methylthioadenosine <=> 5-Methylthio-D-ribose. 5'-Methylthioadenosine + H2O <=> Adenine + 5-Methylthio-D-ribose (R01401, EC 3.2.2.9). Catalysed by adenosylhomocysteine nucleosidase: A2G96_20505.
  5'-Methylthioadenosine <=> S-Methyl-5-thio-D-ribose 1-phosphate. 5'-Methylthioadenosine + Orthophosphate <=> Adenine + S-Methyl-5-thio-D-ribose 1-phosphate (R01402, EC 2.4.2.28). Catalysed by purine-nucleoside/S-methyl-5'-thioadenosine phosphorylase / adenosine deaminase: A2G96_10250.
  4-Methylthio-2-oxobutanoic acid <=> L-Methionine. 4-Methylthio-2-oxobutanoic acid + L-Glutamate <=> L-Methionine + 2-Oxoglutarate (R07396, EC 2.6.1.57). Catalysed by aromatic-amino-acid transaminase: A2G96_06780, A2G96_27350.
  Uroporphyrinogen III <=> Precorrin 2. 2 S-Adenosyl-L-methionine + Uroporphyrinogen III <=> 2 S-Adenosyl-L-homocysteine + Precorrin 2 (R03194, EC 2.1.1.107). Catalysed by uroporphyrin-III C-methyltransferase: A2G96_18710, A2G96_29570; uroporphyrinogen III methyltransferase / synthase: A2G96_18320.
  Sirohydrochlorin <=> Cobalt-sirohydrochlorin. Sirohydrochlorin + Cobalt ion <=> Cobalt-sirohydrochlorin + 2 H+ (R05807, EC 4.99.1.3). Catalysed by sirohydrochlorin cobaltochelatase: A2G96_18700.
  trans-Anhydromevalonate 5-phosphate <=> Isopentenyl phosphate. trans-Anhydromevalonate 5-phosphate <=> Isopentenyl phosphate + CO2 (R12895, EC 4.1.1.126). Catalysed by flavin prenyltransferase: A2G96_20540.
  5-Methylphenazine-1-carboxylate <=> Pyocyanine. 5-Methylphenazine-1-carboxylate + NADH + Oxygen <=> Pyocyanine + NAD+ + CO2 + H2O (R11346, EC 1.14.13.218). Catalysed by 5-methylphenazine-1-carboxylate 1-monooxygenase: A2G96_04050.
  5-Oxopentanoate <=> Glutarate. 5-Oxopentanoate + NAD+ + H2O <=> Glutarate + NADH + H+ (R02401, EC 1.2.1.20). Catalysed by succinate-semialdehyde dehydrogenase / glutarate-semialdehyde dehydrogenase: A2G96_11435, gabD, A2G96_22055, A2G96_28380.
  Glutarate <=> Glutaryl-CoA. Glutarate + Succinyl-CoA <=> Glutaryl-CoA + Succinate (R13035, EC 2.8.3.-). Catalysed by glutaryl-CoA transferase: A2G96_11395, A2G96_17440.
  Glutaryl-CoA <=> Crotonoyl-CoA. Glutaryl-CoA + Electron-transferring flavoprotein <=> Crotonoyl-CoA + Reduced electron-transferring flavoprotein + CO2 (R02488, EC 1.3.8.6). Catalysed by glutaryl-CoA dehydrogenase: A2G96_17665.
  Delta1-Piperideine-2-carboxylate <=> L-Pipecolate. L-Pipecolate + NADP+ <=> Delta1-Piperideine-2-carboxylate + NADPH + H+ (R02203, EC 1.5.1.1). Catalysed by 1-piperideine-2-carboxylate/1-pyrroline-2-carboxylate reductase [NAD(P)H]: A2G96_00785.
  L-2-Aminoadipate 6-semialdehyde <=> L-2-Aminoadipate (R13037). Catalysed by L-aminoadipate-semialdehyde dehydrogenase: A2G96_20550.
  L-2-Aminoadipate <=> 2-Oxoadipate. L-2-Aminoadipate + 2-Oxoglutarate <=> 2-Oxoadipate + L-Glutamate (R01939, EC 2.6.1.39). Catalysed by 2-aminoadipate transaminase: A2G96_16500.
  Hydrogenobyrinate a,c diamide <=> Cob(II)yrinate a,c diamide. Hydrogenobyrinate a,c diamide + Cobalt ion + ATP + H2O <=> Cob(II)yrinate a,c diamide + Orthophosphate + ADP + H+ (R05227, EC 6.6.1.2). Catalysed by cobaltochelatase CobN: A2G96_01025; cobaltochelatase CobS: A2G96_24585; cobaltochelatase CobT: A2G96_24590.
  D-Glycerate <=> 2-Phospho-D-glycerate. D-Glycerate + ATP <=> 2-Phospho-D-glycerate + ADP (R08572, EC 2.7.1.165). Catalysed by glycerate 2-kinase: A2G96_00435, A2G96_03560.
  Uridine <=> alpha-D-Ribose 1-phosphate. Uridine + Orthophosphate <=> Uracil + alpha-D-Ribose 1-phosphate (R01876, EC 2.4.2.2). Catalysed by purine/pyrimidine-nucleoside phosphorylase: A2G96_19165.
  D-Ribulose 1-phosphate <=> Glycerone phosphate. D-Ribulose 1-phosphate <=> Glycerone phosphate + Glycolaldehyde (R12696, EC 4.1.2.17). Catalysed by L-fuculose-phosphate aldolase: A2G96_27535, A2G96_28230.
  Demethylmenaquinol <=> Menaquinol. Demethylmenaquinol + S-Adenosyl-L-methionine <=> Menaquinol + S-Adenosyl-L-homocysteine (R09736, EC 2.1.1.163). Catalysed by demethylmenaquinone methyltransferase / 2-methoxy-6-polyprenyl-1,4-benzoquinol methylase: A2G96_03335.
  trans-3-Hydroxycinnamate <=> trans-2,3-Dihydroxycinnamate. trans-3-Hydroxycinnamate + Oxygen + NADH + H+ <=> trans-2,3-Dihydroxycinnamate + H2O + NAD+ (R06787, EC 1.14.13.127). Catalysed by 3-(3-hydroxy-phenyl)propionate hydroxylase: A2G96_25655, A2G96_31005.
  p-Tolualdehyde <=> Toluate. p-Tolualdehyde + NADP+ + H2O <=> Toluate + NADPH + H+ (R05289, EC 1.2.1.28). Catalysed by benzaldehyde dehydrogenase (NAD): A2G96_06570.
  2-Methylbenzaldehyde <=> o-Toluate. 2-Methylbenzaldehyde + NADP+ + H2O <=> o-Toluate + NADPH + H+ (R05663, EC 1.2.1.28). Catalysed by benzaldehyde dehydrogenase (NAD): A2G96_06570.
  3-Methylbenzaldehyde <=> m-Methylbenzoate. 3-Methylbenzaldehyde + NADP+ + H2O <=> m-Methylbenzoate + NADPH + H+ (R05664, EC 1.2.1.28). Catalysed by benzaldehyde dehydrogenase (NAD): A2G96_06570.
  Coproporphyrin III <=> Fe-coproporphyrin III. Fe-coproporphyrin III + 2 H+ <=> Coproporphyrin III + Fe2+ (R11329, EC 4.99.1.9). Catalysed by protoporphyrin/coproporphyrin ferrochelatase: A2G96_06695.
  Pyruvate <=> L-Alanine. L-Alanine + 2-Oxoglutarate <=> Pyruvate + L-Glutamate (R00258, EC 2.6.1.2). Catalysed by alanine-synthesizing transaminase: A2G96_14790.
  N-Acetyl-L-citrulline <=> L-Citrulline. N-Acetyl-L-citrulline + H2O <=> Acetate + L-Citrulline (R09107, EC 3.5.1.16). Catalysed by acetylornithine deacetylase: A2G96_10345.
  Anthraniloyl-CoA <=> 2-Methylquinolin-4-ol. Anthraniloyl-CoA + 2 Malonyl-CoA <=> 2-Methylquinolin-4-ol + 3 CO2 + 3 CoA (R12049, EC 2.3.1.-). Catalysed by acyl carrier protein: A2G96_16060, A2G96_25230.
  Indoleglycerol phosphate <=> Indole. Indoleglycerol phosphate <=> Indole + D-Glyceraldehyde 3-phosphate (R02340, EC 4.2.1.20). Catalysed by tryptophan synthase alpha chain: A2G96_16295; tryptophan synthase beta chain: A2G96_16305.
  Acetate <=> Acetyl-CoA. ATP + Acetate + CoA <=> AMP + Diphosphate + Acetyl-CoA (R00235, EC 6.2.1.1). Catalysed by acetyl-CoA synthetase: A2G96_07000, A2G96_15865, A2G96_27240.
  L-Gulonate <=> L-Gulono-1,4-lactone. L-Gulono-1,4-lactone + H2O <=> L-Gulonate (R02933, EC 3.1.1.17). Catalysed by gluconolactonase: A2G96_22095, A2G96_28990.
  2-Aminomuconate semialdehyde <=> 2-Aminomuconate. 2-Aminomuconate semialdehyde + NAD+ + H2O <=> 2-Aminomuconate + H+ + NADH (R03889, EC 1.2.1.32). Catalysed by aminomuconate-semialdehyde/2-hydroxymuconate-6-semialdehyde dehydrogenase: A2G96_09310, A2G96_22765.
  5,10-Methylenetetrahydrofolate <=> 5-Methyltetrahydrofolate. 5-Methyltetrahydrofolate + NAD+ <=> 5,10-Methylenetetrahydrofolate + NADH + H+ (R07168, EC 1.5.1.54). Catalysed by methylenetetrahydrofolate reductase (NADH): A2G96_02320.
  L-4-Hydroxyphenylglycine + L-Arginine + L-Serine <=> Nocardicin G. 5 ATP + 3 L-4-Hydroxyphenylglycine + L-Arginine + L-Serine + H2O <=> 5 AMP + 5 Diphosphate + Nocardicin G + L-4-Hydroxyphenylglycyl-L-arginine (R10880). Catalysed by MbtH protein: A2G96_26080.
  2-trans,6-trans-Farnesal <=> Farnesoic acid. 2-trans,6-trans-Farnesal + NAD+ + H2O <=> Farnesoic acid + NADH + H+ (R08146, EC 1.2.1.3). Catalysed by aldehyde dehydrogenase (NAD+): A2G96_04855, A2G96_11340, A2G96_12310, A2G96_25720.
  Isocitrate <=> Glyoxylate. Isocitrate <=> Succinate + Glyoxylate (R00479, EC 4.1.3.1). Catalysed by isocitrate/methylisocitrate lyase: A2G96_14600, A2G96_21880.
  E-Phenylitaconyl-CoA <=> (2S)-[(R)-Hydroxy(phenyl)methyl]succinyl-CoA. E-Phenylitaconyl-CoA + H2O <=> (2S)-[(R)-Hydroxy(phenyl)methyl]succinyl-CoA (R05599, EC 4.2.1.180). Catalysed by (E)-benzylidenesuccinyl-CoA hydratase: A2G96_24510.
  L-Threonine <=> 2-Oxobutanoate. L-Threonine <=> 2-Oxobutanoate + Ammonia (R00996, EC 4.3.1.19). Catalysed by threonine dehydratase: A2G96_03245.
  S-Adenosyl-L-homocysteine <=> S-Ribosyl-L-homocysteine. S-Adenosyl-L-homocysteine + H2O <=> S-Ribosyl-L-homocysteine + Adenine (R00194, EC 3.2.2.9). Catalysed by adenosylhomocysteine nucleosidase: A2G96_20505.
  7,8-Dihydroneopterin 3'-triphosphate <=> 6-Pyruvoyltetrahydropterin. 7,8-Dihydroneopterin 3'-triphosphate <=> 6-Pyruvoyltetrahydropterin + Triphosphate (R04286, EC 4.2.3.12). Catalysed by 6-pyruvoyltetrahydropterin/6-carboxytetrahydropterin synthase: A2G96_12335.
  L-Serine <=> O-Acetyl-L-serine. L-Serine + Acetyl-CoA <=> O-Acetyl-L-serine + CoA (R00586, EC 2.3.1.30). Catalysed by serine O-acetyltransferase: A2G96_07095, A2G96_30000.
  (2R)-3-Sulfolactate <=> 3-Sulfopyruvate. (2R)-3-Sulfolactate + NAD+ <=> 3-Sulfopyruvate + NADH + H+ (R07136, EC 1.1.1.37). Catalysed by malate dehydrogenase: A2G96_16405.
  Propanoyl-CoA <=> Propenoyl-CoA. Electron-transferring flavoprotein + Propanoyl-CoA <=> Reduced electron-transferring flavoprotein + Propenoyl-CoA (R04432, EC 1.3.8.1). Catalysed by butyryl-CoA dehydrogenase: A2G96_01940.
  3-Oxopropanoate <=> Acetyl-CoA. 3-Oxopropanoate + CoA + NAD+ <=> Acetyl-CoA + CO2 + NADH + H+ (R00705, EC 1.2.1.18, 1.2.1.27). Catalysed by malonate-semialdehyde dehydrogenase (acetylating) / methylmalonate-semialdehyde dehydrogenase: A2G96_00740, A2G96_02460, A2G96_22130, A2G96_26650.
  3-Oxopropanoate <=> Acetyl-CoA. 3-Oxopropanoate + CoA + NADP+ <=> Acetyl-CoA + CO2 + NADPH + H+ (R00706, EC 1.2.1.18). Catalysed by malonate-semialdehyde dehydrogenase (acetylating) / methylmalonate-semialdehyde dehydrogenase: A2G96_00740, A2G96_02460, A2G96_22130, A2G96_26650.
  5-Carboxymethyl-2-hydroxymuconate <=> 5-Carboxy-2-oxohept-3-enedioate (R04379, EC 5.3.3.10). Catalysed by 5-carboxymethyl-2-hydroxymuconate isomerase: A2G96_04225, A2G96_26445.
  Acetoacetate <=> (R)-3-Hydroxybutanoate. (R)-3-Hydroxybutanoate + NAD+ <=> Acetoacetate + NADH + H+ (R01361, EC 1.1.1.30). Catalysed by 3-hydroxybutyrate dehydrogenase: A2G96_07360.
  1-Dephospho-KDO2-lipid A <=> 1-PEtN-KDO2-lipid A. Phosphatidylethanolamine + 1-Dephospho-KDO2-lipid A <=> Diacylglycerol + 1-PEtN-KDO2-lipid A (R12202, EC 2.7.8.43). Catalysed by lipid A ethanolaminephosphotransferase: A2G96_11950.
  4'-Dephosphorylated 1-PEtN-KDO-lipid A <=> H. pylori KDO-lipid A. 4'-Dephosphorylated 1-PEtN-KDO-lipid A + H2O <=> H. pylori KDO-lipid A + (R)-3-(Tetradecanoyloxy)hexadecanoic acid (R12204, EC 3.1.1.-). Catalysed by lipid A 3-O-deacylase: A2G96_08565.
  L-Serine <=> Pyruvate. L-Serine <=> Pyruvate + Ammonia (R00220, EC 4.3.1.17, 4.3.1.19). Catalysed by L-serine dehydratase: A2G96_00535; threonine dehydratase: A2G96_03245.
  3-Aminopropanal <=> beta-Alanine. 3-Aminopropanal + NAD+ + H2O <=> beta-Alanine + NADH + H+ (R00904, EC 1.2.1.3). Catalysed by aldehyde dehydrogenase (NAD+): A2G96_04855, A2G96_11340, A2G96_12310, A2G96_25720.
  8-Amino-7-(carboxyamino)nonanoate <=> Dethiobiotin. 8-Amino-7-(carboxyamino)nonanoate + ATP <=> Dethiobiotin + ADP + Orthophosphate (R12934, EC 6.3.3.3). Catalysed by dethiobiotin synthetase: A2G96_01990.
  L-Histidine <=> Hercynine. L-Histidine + 3 S-Adenosyl-L-methionine + H+ <=> Hercynine + 3 S-Adenosyl-L-homocysteine (R01169, EC 2.1.1.44). Catalysed by L-histidine Nalpha-methyltransferase: A2G96_17140.
  1D-myo-Inositol 3-phosphate <=> myo-Inositol. 1D-myo-Inositol 3-phosphate + H2O <=> myo-Inositol + Orthophosphate (R01187, EC 3.1.3.25). Catalysed by myo-inositol-1(or 4)-monophosphatase: A2G96_07085.
  N4-Acetylaminobutanal <=> 4-Acetamidobutanoate. N4-Acetylaminobutanal + NAD+ + H2O <=> 4-Acetamidobutanoate + NADH + H+ (R05050, EC 1.2.1.3). Catalysed by aldehyde dehydrogenase (NAD+): A2G96_04855, A2G96_11340, A2G96_12310, A2G96_25720.
  gamma-L-Glutamylputrescine <=> gamma-Glutamyl-gamma-aminobutyraldehyde. gamma-L-Glutamylputrescine + H2O + Oxygen <=> gamma-Glutamyl-gamma-aminobutyraldehyde + Ammonia + Hydrogen peroxide (R07415, EC 1.4.3.-). Catalysed by gamma-glutamylputrescine oxidase: A2G96_12365.
  (S)-Malate <=> Pyruvate + CO2. (S)-Malate + NADP+ <=> Pyruvate + CO2 + NADPH + H+ (R00216, EC 1.1.1.40). Catalysed by malate dehydrogenase (oxaloacetate-decarboxylating)(NADP+): A2G96_06010, A2G96_19615.
  UDP-alpha-D-galactose <=> UDP-glucose. UDP-glucose <=> UDP-alpha-D-galactose (R00291, EC 5.1.3.2). Catalysed by UDP-glucose 4-epimerase: A2G96_21735.
  1-Acyl-sn-glycerol 3-phosphate <=> Phosphatidate. Phosphatidate + CoA <=> 1-Acyl-sn-glycerol 3-phosphate + Acyl-CoA (R02241, EC 2.3.1.51). Catalysed by 1-acyl-sn-glycerol-3-phosphate acyltransferase: A2G96_03765, A2G96_18275.
  2,5-Dioxopentanoate <=> 2-Oxoglutarate. 2,5-Dioxopentanoate + NADP+ + H2O <=> 2-Oxoglutarate + NADPH + H+ (R00264, EC 1.2.1.26, 1.2.1.3). Catalysed by aldehyde dehydrogenase (NAD+): A2G96_04855, A2G96_11340, A2G96_12310, A2G96_25720; 2,5-dioxopentanoate dehydrogenase: A2G96_21655, A2G96_31755.
  (S)-1-Pyrroline-5-carboxylate <=> L-Proline. L-Proline + NAD+ <=> (S)-1-Pyrroline-5-carboxylate + NADH + H+ (R01248, EC 1.5.1.2). Catalysed by pyrroline-5-carboxylate reductase: A2G96_19390.
  N6-Hydroxy-L-lysine <=> N6-Acetyl-N6-hydroxy-L-lysine. Acetyl-CoA + N6-Hydroxy-L-lysine <=> CoA + N6-Acetyl-N6-hydroxy-L-lysine (R03168, EC 2.3.1.102). Catalysed by acetyl CoA:N6-hydroxylysine acetyl transferase: A2G96_26015.
  Prephenate <=> 3-(4-Hydroxyphenyl)pyruvate. Prephenate + NAD+ <=> 3-(4-Hydroxyphenyl)pyruvate + CO2 + NADH + H+ (R01728, EC 1.3.1.12). Catalysed by prephenate dehydrogenase: A2G96_05075.
  Prephenate <=> L-Arogenate. Oxaloacetate + L-Arogenate <=> L-Aspartate + Prephenate (R01731, EC 2.6.1.57). Catalysed by aromatic-amino-acid transaminase: A2G96_06780, A2G96_27350.
  Benzaldehyde <=> Benzoate. Benzaldehyde + NAD+ + H2O <=> Benzoate + NADH + H+ (R01419, EC 1.2.1.28). Catalysed by benzaldehyde dehydrogenase (NAD): A2G96_06570.
  Siroheme <=> 12,18-Didecarboxysiroheme. Siroheme <=> 12,18-Didecarboxysiroheme + 2 CO2 (R12000, EC 4.1.1.111). Catalysed by siroheme decarboxylase: A2G96_29545, A2G96_29550, A2G96_29555.
  L-Arogenate <=> L-Phenylalanine. L-Arogenate <=> L-Phenylalanine + H2O + CO2 (R00691, EC 4.2.1.51). Catalysed by chorismate mutase / prephenate dehydratase: A2G96_05065.
  UDP-glucuronate <=> UDP-D-xylose. UDP-glucuronate <=> UDP-D-xylose + CO2 (R01384, EC 4.1.1.35). Catalysed by UDP-glucuronate decarboxylase: A2G96_04280.
  N-Acylsphingosine <=> Glucosylceramide. UDP-glucose + N-Acylsphingosine <=> UDP + Glucosylceramide (R01497, EC 2.4.1.80). Catalysed by ceramide glucosyltransferase: A2G96_29045.
  Nitrite <=> Ammonia. Ammonia + 3 NADP+ + 2 H2O <=> Nitrite + 3 NADPH + 3 H+ (R00789, EC 1.7.1.4). Catalysed by nitrite reductase [NAD(P)H] large subunit: A2G96_23845.
  D-Arginine <=> 5-Guanidino-2-oxopentanoate. D-Arginine + Acceptor + H2O <=> 5-Guanidino-2-oxopentanoate + Ammonia + Reduced acceptor (R11018, EC 1.4.99.6). Catalysed by D-arginine dehydrogenase: A2G96_30945.
  GDP-4-dehydro-6-deoxy-D-mannose <=> GDP-L-fucose. GDP-L-fucose + NADP+ <=> GDP-4-dehydro-6-deoxy-D-mannose + NADPH + H+ (R05692, EC 1.1.1.271). Catalysed by GDP-L-fucose synthase: A2G96_31285.
  UDP-N-acetyl-alpha-D-glucosamine <=> UDP-N-acetyl-D-mannosamine (R00420, EC 5.1.3.14). Catalysed by UDP-N-acetylglucosamine 2-epimerase (non-hydrolysing): A2G96_16730.
  Hexadecanoic acid <=> Palmitoyl-CoA. ATP + Hexadecanoic acid + CoA <=> AMP + Palmitoyl-CoA + Diphosphate (R01280, EC 6.2.1.3). Catalysed by long-chain-fatty-acid---CoA ligase: A2G96_02520, A2G96_18470, A2G96_20255, A2G96_20585, A2G96_22995, A2G96_23405, A2G96_24895.
  Ubiquinone + NADH + H+ => Ubiquinol + NAD+. Ubiquinone + NADH + H+ + 4 H+ <=> Ubiquinol + NAD+ + 4 H+ (R11945, EC 7.1.1.2). Catalysed by NADH-quinone oxidoreductase subunit B: A2G96_06265; NADH-quinone oxidoreductase subunit C: A2G96_06270; NADH-quinone oxidoreductase subunit D: A2G96_06275; NADH-quinone oxidoreductase subunit E: A2G96_06280; NADH-quinone oxidoreductase subunit F: A2G96_06285; NADH-quinone oxidoreductase subunit G: A2G96_06290; NADH-quinone oxidoreductase subunit H: A2G96_06295; NADH-quinone oxidoreductase subunit I: A2G96_06300; NADH-quinone oxidoreductase subunit J: A2G96_06305; NADH-quinone oxidoreductase subunit K: A2G96_06310; NADH-quinone oxidoreductase subunit L: A2G96_06315; NADH-quinone oxidoreductase subunit M: A2G96_06320; NADH-quinone oxidoreductase subunit N: A2G96_06325.
  D-Ribose 5-phosphate <=> 5-Phospho-alpha-D-ribose 1-diphosphate. ATP + D-Ribose 5-phosphate <=> AMP + 5-Phospho-alpha-D-ribose 1-diphosphate (R01049, EC 2.7.6.1). Catalysed by ribose-phosphate pyrophosphokinase: A2G96_02990, A2G96_08825.
  Thiosulfate <=> Sulfate. Thiosulfate + 5 H2O + 8 Ferricytochrome c <=> 2 Sulfate + 8 Ferrocytochrome c + 10 H+ (R10151). Catalysed by L-cysteine S-thiosulfotransferase: A2G96_00260; L-cysteine S-thiosulfotransferase: A2G96_00255; S-sulfosulfanyl-L-cysteine sulfohydrolase: A2G96_00245; sulfane dehydrogenase subunit SoxC: A2G96_00290, A2G96_29290; sulfur-oxidizing protein SoxY: A2G96_00275, A2G96_24080; sulfur-oxidizing protein SoxZ: A2G96_00270.
  2-Oxoadipate <=> Glutaryl-CoA. 2-Oxoadipate + CoA + NAD+ <=> Glutaryl-CoA + CO2 + NADH + H+ (R01933, EC 1.2.1.-). Catalysed by dihydrolipoyl dehydrogenase: A2G96_07565, A2G96_15055, A2G96_16645, A2G96_27265; 2-oxoglutarate dehydrogenase E2 component (dihydrolipoamide succinyltransferase): A2G96_15060.
  Malonyl-[acyl-carrier protein] + Hexadecanoyl-[acp] <=> 3-Oxostearoyl-[acp]. Hexadecanoyl-[acp] + Malonyl-[acyl-carrier protein] <=> 3-Oxostearoyl-[acp] + Acyl-carrier protein + CO2 (R07762, EC 2.3.1.179, 2.3.1.41). Catalysed by 3-oxoacyl-[acyl-carrier-protein] synthase I: A2G96_25195; 3-oxoacyl-[acyl-carrier-protein] synthase II: A2G96_16055.
  3-Oxostearoyl-[acp] <=> (3R)-3-Hydroxyoctadecanoyl-[acyl-carrier protein]. 3-Oxostearoyl-[acp] + NADPH + H+ <=> (3R)-3-Hydroxyoctadecanoyl-[acyl-carrier protein] + NADP+ (R07763, EC 1.1.1.100). Catalysed by 3-oxoacyl-[acyl-carrier protein] reductase: fabG, A2G96_05410, A2G96_11530, A2G96_13795, A2G96_16625, A2G96_19670, A2G96_23370.
  (3R)-3-Hydroxyoctadecanoyl-[acyl-carrier protein] <=> (2E)-Octadecenoyl-[acp]. (3R)-3-Hydroxyoctadecanoyl-[acyl-carrier protein] <=> (2E)-Octadecenoyl-[acp] + H2O (R07764, EC 2.3.1.-, 4.2.1.-). Catalysed by 3-hydroxyacyl-[acyl-carrier-protein] dehydratase: fabZ.
  (2E)-Octadecenoyl-[acp] <=> Octadecanoyl-[acyl-carrier protein]. (2E)-Octadecenoyl-[acp] + NADH + H+ <=> Octadecanoyl-[acyl-carrier protein] + NAD+ (R07765, EC 1.3.1.9). Catalysed by enoyl-[acyl-carrier protein] reductase I: A2G96_15515.
  Retinol <=> Retinal. Retinol + NAD+ <=> Retinal + NADH + H+ (R02124, EC 1.1.1.1). Catalysed by alcohol dehydrogenase: A2G96_22290; S-(hydroxymethyl)glutathione dehydrogenase / alcohol dehydrogenase: A2G96_23015, A2G96_30435.
  CoA <=> Acyl-carrier protein. CoA + Apo-[acyl-carrier protein] <=> Adenosine 3',5'-bisphosphate + Acyl-carrier protein (R01625, EC 2.7.8.7, 2.7.8.-). Catalysed by holo-[acyl-carrier protein] synthase: A2G96_15985; 4'-phosphopantetheinyl transferase: A2G96_22460, A2G96_26005.
  Acetyl-CoA <=> Malonyl-CoA. Malonyl-CoA <=> Acetyl-CoA + CO2 (R00233, EC 4.1.1.9). Catalysed by malonyl-CoA decarboxylase: A2G96_18640.
  Acetoacetyl-CoA <=> Acetoacetate. Succinyl-CoA + Acetoacetate <=> Succinate + Acetoacetyl-CoA (R00410, EC 2.8.3.5). Catalysed by 3-oxoacid CoA-transferase subunit A: A2G96_07340; 3-oxoacid CoA-transferase subunit B: A2G96_07345.
  Acetoacetyl-CoA <=> Acetoacetate. ATP + Acetoacetate + CoA <=> AMP + Diphosphate + Acetoacetyl-CoA (R01357, EC 6.2.1.16). Catalysed by acetoacetyl-CoA synthetase: A2G96_18115, A2G96_22465.
  Acetoacetyl-CoA <=> (S)-3-Hydroxybutanoyl-CoA. (S)-3-Hydroxybutanoyl-CoA + NADP+ <=> Acetoacetyl-CoA + NADPH + H+ (R01976, EC 1.1.1.157). Catalysed by 3-hydroxybutyryl-CoA dehydrogenase: A2G96_02495, A2G96_06505, A2G96_25260.
  (R)-3-Hydroxybutanoyl-CoA <=> Poly-beta-hydroxybutyrate. n (R)-3-Hydroxybutanoyl-CoA <=> Poly-beta-hydroxybutyrate + n CoA (R04254, EC 2.3.1.304). Catalysed by poly[(R)-3-hydroxyalkanoate] polymerase subunit PhaC: A2G96_08640, A2G96_10260.
  Poly-beta-hydroxybutyrate <=> (R)-3-((R)-3-Hydroxybutanoyloxy)butanoate. Poly-beta-hydroxybutyrate + H2O <=> Poly[(R)-3-hydroxybutanoate]x + (R)-3-((R)-3-Hydroxybutanoyloxy)butanoate (R05118, EC 3.1.1.75). Catalysed by poly(3-hydroxybutyrate) depolymerase: A2G96_06775, A2G96_30105.
  (R)-3-((R)-3-Hydroxybutanoyloxy)butanoate <=> (R)-3-Hydroxybutanoate. (R)-3-((R)-3-Hydroxybutanoyloxy)butanoate + H2O <=> 2 (R)-3-Hydroxybutanoate (R00048, EC 3.1.1.22). Catalysed by hydroxybutyrate-dimer hydrolase: A2G96_14715.
  3-Oxopropanoate <=> beta-Alanine. L-Alanine + 3-Oxopropanoate <=> Pyruvate + beta-Alanine (R00907, EC 2.6.1.18). Catalysed by beta-alanine--pyruvate transaminase: A2G96_02455.
  3-Oxopropanoate <=> beta-Alanine. beta-Alanine + 2-Oxoglutarate <=> 3-Oxopropanoate + L-Glutamate (R00908, EC 2.6.1.19). Catalysed by 4-aminobutyrate aminotransferase: A2G96_13815.
  Propanoyl-CoA <=> Propanoyl phosphate. Propanoyl-CoA + Orthophosphate <=> Propanoyl phosphate + CoA (R00921, EC 2.3.1.8). Catalysed by phosphate acetyltransferase: A2G96_04405, A2G96_24685.
  Methylmalonate <=> (R)-Methylmalonyl-CoA. Methylmalonate + CoA + ATP <=> (R)-Methylmalonyl-CoA + AMP + Diphosphate (R03383, EC 6.2.1.-). Catalysed by malonyl-CoA/methylmalonyl-CoA synthetase: A2G96_18625.
  Propanoyl-CoA <=> 2-Methylacetoacetyl-CoA. Propanoyl-CoA + Acetyl-CoA <=> CoA + 2-Methylacetoacetyl-CoA (R00927, EC 2.3.1.16). Catalysed by acetyl-CoA acyltransferase: A2G96_03420, A2G96_12180.
  Propanoyl-CoA <=> Enzyme N6-(S-propyldihydrolipoyl)lysine. Propanoyl-CoA + Enzyme N6-(dihydrolipoyl)lysine <=> CoA + Enzyme N6-(S-propyldihydrolipoyl)lysine (R10998, EC 2.3.1.168). Catalysed by 2-oxoisovalerate dehydrogenase E2 component (dihydrolipoyl transacylase): A2G96_29375.
  2-Chloro-3-oxoadipate <=> 2,5-Dichloro-4-oxohex-2-enedioate. 2,5-Dichloro-4-oxohex-2-enedioate + 2 NADH + 2 H+ <=> 2-Chloro-3-oxoadipate + Hydrochloric acid + 2 NAD+ (R06848, EC 1.3.1.32). Catalysed by maleylacetate reductase: A2G96_03485, A2G96_12430, A2G96_30500.
  2,5-Dichloro-4-oxohex-2-enedioate <=> 2,5-Dichloro-carboxymethylenebut-2-en-4-olide. 2,5-Dichloro-carboxymethylenebut-2-en-4-olide + H2O <=> 2,5-Dichloro-4-oxohex-2-enedioate (R06835, EC 3.1.1.45). Catalysed by carboxymethylenebutenolidase: A2G96_17340, A2G96_21280, A2G96_21490.
  Fumarate <=> L-Aspartate. L-Aspartate <=> Fumarate + Ammonia (R00490, EC 4.3.1.1). Catalysed by aspartate ammonia-lyase: aspA (A2G96_28835).
  L-Glutamate <=> L-Glutamine. L-Glutamine + H2O <=> L-Glutamate + Ammonia (R00256, EC 3.5.1.38, 6.3.5.5). Catalysed by carbamoyl-phosphate synthase large subunit: carB, A2G96_29960; carbamoyl-phosphate synthase small subunit: A2G96_15655; glutamin-(asparagin-)ase: A2G96_12260.
  L-Glutamate <=> D-Glutamate (R00260, EC 5.1.1.3). Catalysed by glutamate racemase: A2G96_15885.
  2-Oxoglutarate <=> L-Glutamate. 2 L-Glutamate + NADP+ <=> L-Glutamine + 2-Oxoglutarate + NADPH + H+ (R00114, EC 1.4.1.13). Catalysed by glutamate synthase (NADPH) large chain: A2G96_20995; glutamate synthase (NADPH) small chain: gltD.
  L-Glutamate <=> (S)-1-Pyrroline-5-carboxylate. (S)-1-Pyrroline-5-carboxylate + NAD+ + 2 H2O <=> L-Glutamate + NADH + H+ (R00707, EC 1.2.1.88). Catalysed by RHH-type transcriptional regulator, proline utilization regulon repressor / proline dehydrogenase / delta 1-pyrroline-5-carboxylate dehydrogenase: putA.
  2-Oxoglutarate <=> L-Glutamate. L-Glutamate + NAD+ + H2O <=> 2-Oxoglutarate + Ammonia + NADH + H+ (R00243, EC 1.4.1.2, 1.4.1.3). Catalysed by glutamate dehydrogenase (NAD(P)+): A2G96_03525; glutamate dehydrogenase: A2G96_07460.
  Glyoxylate <=> 2-Hydroxy-3-oxopropanoate. 2 Glyoxylate <=> 2-Hydroxy-3-oxopropanoate + CO2 (R00013, EC 4.1.1.47). Catalysed by tartronate-semialdehyde synthase: A2G96_00420.
  Glyoxylate <=> Glycolate. Glycolate + NADP+ <=> Glyoxylate + NADPH + H+ (R00465, EC 1.1.1.79). Catalysed by glyoxylate/hydroxypyruvate/2-ketogluconate reductase: A2G96_16155.
  L-erythro-4-Hydroxyglutamate <=> L-1-Pyrroline-3-hydroxy-5-carboxylate. L-1-Pyrroline-3-hydroxy-5-carboxylate + NAD+ + 2 H2O <=> L-erythro-4-Hydroxyglutamate + NADH + H+ (R04444, EC 1.2.1.88). Catalysed by RHH-type transcriptional regulator, proline utilization regulon repressor / proline dehydrogenase / delta 1-pyrroline-5-carboxylate dehydrogenase: putA.
  L-erythro-4-Hydroxyglutamate <=> L-1-Pyrroline-3-hydroxy-5-carboxylate. L-1-Pyrroline-3-hydroxy-5-carboxylate + NADP+ + 2 H2O <=> L-erythro-4-Hydroxyglutamate + NADPH + H+ (R04445, EC 1.2.1.88). Catalysed by RHH-type transcriptional regulator, proline utilization regulon repressor / proline dehydrogenase / delta 1-pyrroline-5-carboxylate dehydrogenase: putA.
  L-erythro-4-Hydroxyglutamate <=> L-4-Hydroxyglutamate semialdehyde. L-erythro-4-Hydroxyglutamate + NADH + H+ <=> L-4-Hydroxyglutamate semialdehyde + NAD+ + H2O (R05051, EC 1.2.1.88). Catalysed by RHH-type transcriptional regulator, proline utilization regulon repressor / proline dehydrogenase / delta 1-pyrroline-5-carboxylate dehydrogenase: putA.
  (4R)-4-Hydroxy-2-oxoglutarate <=> L-erythro-4-Hydroxyglutamate. D-Aspartate + (4R)-4-Hydroxy-2-oxoglutarate <=> Oxaloacetate + L-erythro-4-Hydroxyglutamate (R05053, EC 2.6.1.21). Catalysed by D-alanine transaminase: A2G96_15845.
  Glyoxylate <=> Glycolate. Glycolate + Acceptor <=> Glyoxylate + Reduced acceptor (R00476, EC 1.1.99.14). Catalysed by glycolate dehydrogenase FAD-linked subunit: A2G96_11410, A2G96_19330; glycolate dehydrogenase FAD-binding subunit: glcE; glycolate dehydrogenase iron-sulfur subunit: glcF.
  L-Serine + Glyoxylate <=> Glycine + Hydroxypyruvate. L-Serine + Pyruvate <=> Hydroxypyruvate + L-Alanine (R00585, EC 2.6.1.51). Catalysed by alanine-glyoxylate transaminase / serine-glyoxylate transaminase / serine-pyruvate transaminase: A2G96_27940.
  Hydroxypyruvate <=> 2-Hydroxy-3-oxopropanoate (R01394, EC 5.3.1.22). Catalysed by hydroxypyruvate isomerase: A2G96_00425.
  Glycine <=> L-2-Amino-3-oxobutanoic acid. Acetyl-CoA + Glycine <=> CoA + L-2-Amino-3-oxobutanoic acid (R00371, EC 2.3.1.29). Catalysed by glycine C-acetyltransferase: A2G96_23960.
  Glycine <=> L-Threonine. L-Threonine <=> Glycine + Acetaldehyde (R00751, EC 4.1.2.48). Catalysed by threonine aldolase: A2G96_17400.
  D-Threonine <=> Glycine. D-Threonine <=> Glycine + Acetaldehyde (R08195, EC 4.1.2.42). Catalysed by D-threonine aldolase: A2G96_27930.
  Ammonia <=> Hydroxylamine. Ammonia + NAD+ + H2O <=> Hydroxylamine + NADH + H+ (R00143, EC 1.7.99.1). Catalysed by nitrite reductase (NO-forming) / hydroxylamine reductase: A2G96_29525.
  Acetate <=> Acetyl-CoA. ATP + Acetate + CoA <=> ADP + Acetyl-CoA + Orthophosphate (R00229, EC 6.2.1.13). Catalysed by acetate---CoA ligase (ADP-forming): A2G96_28025.
  Acetate <=> Acetyl adenylate. ATP + Acetate <=> Diphosphate + Acetyl adenylate (R00316, EC 6.2.1.1). Catalysed by acetyl-CoA synthetase: A2G96_07000, A2G96_15865, A2G96_27240.
  Acetyl adenylate <=> Acetyl-CoA. Acetyl adenylate + CoA <=> AMP + Acetyl-CoA (R00236, EC 6.2.1.1). Catalysed by acetyl-CoA synthetase: A2G96_07000, A2G96_15865, A2G96_27240.
  Acetaldehyde <=> Acetate. Acetaldehyde + NAD+ + H2O <=> Acetate + NADH + H+ (R00710, EC 1.2.1.3). Catalysed by aldehyde dehydrogenase (NAD+): A2G96_04855, A2G96_11340, A2G96_12310, A2G96_25720.
